Lysine metabolism in Escherichia coli EC1866
Subsystem of AGORA2 Escherichia coli EC1866, a genome-scale metabolic model of Escherichia coli EC1866, version 2.01. It holds 21 reactions and 23 genes.

reaction | equation | compartment | EC | gene rule | PMID
ACCOALYS2: Lysine biosynthesis AAA pathway 2/AcetylCoA to Lysine | N2-Acetyl-L-aminoadipyl-delta-phosphate + NADPH → N2-Acetyl-L-aminoadipate semialdehyde + NADP+ + phosphate | cytosol | - | ECEC1866_RS06345 or WP_000799956.1 | -
CELYSOR: N2-(D-1-carboxylethyl)-L-lysine:NADP+ oxidoreductase (L-lysine-forming) | H2O + Lysopine + NADP+ ⇌ H+ + L-lysine + NADPH + Pyruvate | cytosol | - | WP_001301911.1 or ECEC1866_RS24240 | -
LYSAM: Lysine 2,3-aminomutase (EC 5.4.3.2) | L-lysine ⇌ (3S)-3,6-Diaminohexanoate | cytosol | 5.4.3.2 | ECEC1866_RS02325 | -
LYSDC: lysine decarboxylase | H+ + L-lysine → 1,5-Diaminopentane + CO2 | cytosol | 4.1.1.18 | (WP_000978640.1 or WP_001295380.1) or ECEC1866_RS02395 or ECEC1866_RS00480 | -
DAPAT: Cadaverine aminotranferase | 1,5-Diaminopentane + 2-Oxoglutarate → L-glutamate + H2O + H+ + Piperideine | cytosol | - | - | -
APTNAT: 5-aminopentanoate:2-oxoglutarate aminotransferase | 5-Aminopentanoate + 2-Oxoglutarate ⇌ L-glutamate + 5-Oxopentanoate | cytosol | 2.6.1.48 | - | -
SDPTA: succinyldiaminopimelate transaminase | 2-Oxoglutarate + N-Succinyl-LL-2,6-diaminoheptanedioate ⇌ L-glutamate + N-Succinyl-2-L-amino-6-oxoheptanedioate | cytosol | 2.6.1.17 | 1005551.3.3979_8.peg | -
OXPTNDH: glutarate-semialdehyde:NAD+ oxidoreductase | H2O + NAD+ + 5-Oxopentanoate ⇌ Glutarate + 2 H+ + NADH | cytosol | 1.2.1.20 | - | -
GLCOAS: glutaryl-CoA synthetase | ATP + CoA + Glutarate → ADP + glutaryl-CoA(5-) + phosphate | cytosol | 6.2.1.6 | - | -
PPRDNDH: Piperideine dehydrogenase | 2 H2O + NAD+ + Piperideine → 5-Aminopentanoate + H+ + NADH | cytosol | 1.5.1 | - | -
LYSR: Lysine racemase | L-lysine ⇌ D-lysine | cytosol | - | ECEC1866_RS11905 or ECEC1866_RS03905 | -
DAHAM: D-2,6-Diaminohexanoic acid 5,6-aminomutase | D-lysine ⇌ 2,5-Diaminohexanoate | cytosol | - | WP_000045277.1 | -
4HTHDS: 4-hydroxy-tetrahydrodipicolinate synthase | L-Aspartate 4-semialdehyde + Pyruvate ⇌ 4-hydroxy-tetrahydrodipicolinate + H2O + H+ | cytosol | - | 1005551.3.3076.peg | -
4HTHDR: 4-hydroxy-tetrahydrodipicolinate reductase | 4-hydroxy-tetrahydrodipicolinate + H+ + NADH ⇌ H2O + NAD+ + 2,3,4,5-Tetrahydrodipicolinate | cytosol | - | 1005551.3.5180.peg | -
THDPS: tetrahydrodipicolinate succinylase | H2O + Succinyl-CoA + 2,3,4,5-Tetrahydrodipicolinate → CoA + N-Succinyl-2-L-amino-6-oxoheptanedioate | cytosol | 2.3.1.117 | 1005551.3.5320.peg | -
DAPDA: N-acetyl-L,L-diaminopimelate deacetylase | H2O + N6-Acetyl-LL-2,6-diaminoheptanedioate ⇌ LL-2,6-Diaminoheptanedioate + Acetate | cytosol | 3.5.1.47 | 1005551.3.4559_17.peg | -
DAPE: diaminopimelate epimerase | LL-2,6-Diaminoheptanedioate ⇌ meso-2,6-Diaminoheptanedioate | cytosol | 5.1.1.7 | ECEC1866_RS04085 or WP_001160654.1 | -
DAPDC: diaminopimelate decarboxylase | meso-2,6-Diaminoheptanedioate + H+ → CO2 + L-lysine | cytosol | 4.1.1.20 | 1005551.3.2659_21.peg or 1005551.3.4576_22.peg | -
HMR_6975: HMR 6975 | S-Adenosyl-L-methionine + Peptidyl-L-lysine → Protein N6-Methyl-L-Lysine + S-Adenosyl-L-homocysteine | cytosol | 2.1.1.43 | ECEC1866_RS12440 | -
HMR_6976: S-Adenosyl-L-Methionine:Cytochrome-C-L-Lysine N6-Methyltransferase | Protein N6-Methyl-L-Lysine + S-Adenosyl-L-methionine → Protein N6,N6-dimethyl-L-lysine + S-Adenosyl-L-homocysteine | cytosol | 2.1.1.43 | ECEC1866_RS12440 | -
SDPDS: succinyl-diaminopimelate desuccinylase | H2O + N-Succinyl-LL-2,6-diaminoheptanedioate → LL-2,6-Diaminoheptanedioate + Succinate | cytosol | 3.5.1.18 | 1005551.3.3069.peg | -

Genes: 1005551.3.5180.peg, 1005551.3.3076.peg, ECEC1866_RS06345, WP_000799956.1, WP_001301911.1, ECEC1866_RS24240, WP_000045277.1, 1005551.3.4559_17.peg, 1005551.3.2659_21.peg, 1005551.3.4576_22.peg, ECEC1866_RS04085, WP_001160654.1, ECEC1866_RS12440, ECEC1866_RS02325, WP_000978640.1, WP_001295380.1, ECEC1866_RS02395, ECEC1866_RS00480, ECEC1866_RS11905, ECEC1866_RS03905, 1005551.3.3069.peg, 1005551.3.3979_8.peg, 1005551.3.5320.peg